BT (cumbof/muODE): guanosine deoxyribonucleotides de novo biosynthesis II
Organism: an organism or community that the file does not name
16 reactions and 2 genes.

1. ATP:2'-deoxy-5-hydroxymethylcytidine-5'-diphosphate phosphotransferase, EC 2.7.4.6
   ATP + 2'-Deoxy-5-hydroxymethylcytidine-5'-diphosphate <=> ADP + 2'-Deoxy-5-hydroxymethylcytidine-5'-triphosphate  (cytosol)
   Genes: CP092641_1_1820
   KEGG R00139; MetaNetX MNXR106405

2. ATP:UDP phosphotransferase, EC 2.7.4.6
   ATP + UDP <=> ADP + UTP  (cytosol)
   Genes: CP092641_1_1820
   KEGG R00156; MetaNetX MNXR101935

3. Anaerobic Uridine desoxribonucleotide-triphosphate reductase, EC 1.1.98.6
   H+ + UTP + Formate => CO2 + H2O + dUTP  (cytosol)
   Genes: CP092641_1_4744

4. ATP:dUDP phosphotransferase, EC 2.7.4.6
   ATP + dUDP <=> ADP + dUTP  (cytosol)
   Genes: CP092641_1_1820
   KEGG R02331; MetaNetX MNXR101938

5. ATP:GDP phosphotransferase, EC 2.7.4.6
   ATP + GDP <=> ADP + GTP  (cytosol)
   Genes: CP092641_1_1820
   KEGG R00330; MetaNetX MNXR96119

6. ATP:nucleoside-diphosphate phosphotransferase, EC 2.7.4.6
   ATP + NDP <=> ADP + NTP  (cytosol)
   Genes: CP092641_1_1820
   KEGG R00331; MetaNetX MNXR106478

7. ATP:CDP phosphotransferase, EC 2.7.4.6
   ATP + CDP <=> ADP + CTP  (cytosol)
   Genes: CP092641_1_1820
   KEGG R00570; MetaNetX MNXR101936

8. Anaerobic Cytosine desoxribonucleotide-triphosphate reductase, EC 1.1.98.6
   H+ + Formate + CTP => CO2 + H2O + dCTP  (cytosol)
   Genes: CP092641_1_4744

9. ATP:dCDP phosphotransferase, EC 2.7.4.6
   ATP + dCDP <=> ADP + dCTP  (cytosol)
   Genes: CP092641_1_1820
   KEGG R02326; MetaNetX MNXR101939

10. ATP:IDP phosphotransferase, EC 2.7.4.6
   ATP + IDP <=> ADP + ITP  (cytosol)
   Genes: CP092641_1_1820
   KEGG R00722; MetaNetX MNXR101941

11. ATP:dADP phosphotransferase, EC 2.7.4.6
   ATP + dADP <=> ADP + dATP  (cytosol)
   Genes: CP092641_1_1820
   KEGG R01137; MetaNetX MNXR101940

12. ATP:dGDP phosphotransferase, EC 2.7.4.6
   ATP + dGDP <=> ADP + dGTP  (cytosol)
   Genes: CP092641_1_1820
   KEGG R01857; MetaNetX MNXR96118

13. ATP:dTDP phosphotransferase, EC 2.7.4.6
   ATP + dTDP <=> ADP + TTP  (cytosol)
   Genes: CP092641_1_1820
   KEGG R02093; MetaNetX MNXR101937

14. ATP:dIDP phosphotransferase, EC 2.7.4.6
   ATP + dIDP <=> ADP + dITP  (cytosol)
   Genes: CP092641_1_1820
   KEGG R03530; MetaNetX MNXR101934

15. Anaerobic Adenosine desoxribonucleotide-triphosphate reductase, EC 1.1.98.6
   H+ + ATP + Formate => CO2 + H2O + dATP  (cytosol)
   Genes: CP092641_1_4744

16. Anaerobic Guanine desoxribonucleotide-triphosphate reductase, EC 1.1.98.6
   H+ + Formate + GTP => CO2 + H2O + dGTP  (cytosol)
   Genes: CP092641_1_4744

Genes: CP092641_1_1820, CP092641_1_4744